KBase model GCF_000284035.1: Pantothenate and CoA biosynthesis
Organism: Nocardia cyriacigeorgica GUH-2
11 reactions and 11 genes.
The model file names no subsystems; reactions are grouped by the subsystem or pathway that their identifiers have in BiGG, VMH, KEGG or MetaCyc, so a group may be only a fragment of its pathway.

1. CoA:apo-[acyl-carrier-protein] pantetheinephosphotransferase (rxn06023_c0), EC 2.7.8.-, 2.7.8.7
   CoA + apo-ACP <-> Adenosine 3-5-bisphosphate + ACP  (cytosol)
   Genes: NOCYR_RS06365

2. ATP:pantothenate 4'-phosphotransferase (rxn12510_c0), EC 2.7.1.33
   ATP + PAN <-> ADP + H+ + 4-phosphopantothenate  (cytosol)
   Genes: NOCYR_RS02125 or NOCYR_RS22915

3. (R)-4'-Phosphopantothenate:L-cysteine ligase (rxn09177_c0), EC 6.3.2.5
   CTP + L-Cysteine + 4-phosphopantothenate -> PPi + CMP + 2 H+ + (R)-4'-Phosphopantothenoyl-L-cysteine  (cytosol)
   Genes: NOCYR_RS17460

4. N-[(R)-4'-Phosphopantothenoyl]-L-cysteine carboxy-lyase (rxn02341_c0), EC 4.1.1.36
   H+ + (R)-4'-Phosphopantothenoyl-L-cysteine -> CO2 + Phosphopantetheine  (cytosol)
   Genes: NOCYR_RS17460

5. ATP:pantetheine-4'-phosphate adenylyltransferase (rxn02175_c0), EC 2.7.7.3
   ATP + Phosphopantetheine <-> PPi + Dephospho-CoA  (cytosol)
   Genes: NOCYR_RS19490

6. ATP:dephospho-CoA 3'-phosphotransferase (rxn00100_c0), EC 2.7.1.24
   ATP + Dephospho-CoA -> ADP + CoA + H+  (cytosol)
   Genes: NOCYR_RS10525

7. (R)-4'-Phosphopantothenate:L-cysteine ligase (rxn12512_c0), EC 6.3.2.5, 6.3.2.51
   ATP + L-Cysteine + 4-phosphopantothenate -> PPi + AMP + 2 H+ + (R)-4'-Phosphopantothenoyl-L-cysteine  (cytosol)
   Genes: NOCYR_RS17460

8. (R)-Pantoate:NADP+ 2-oxidoreductase (rxn01790_c0), EC 1.1.1.169
   NADP + Pantoate <-> NADPH + H+ + 2-Dehydropantoate  (cytosol)
   Genes: NOCYR_RS19805 or NOCYR_RS16590

9. 5,10-Methylenetetrahydrofolate:3-methyl-2-oxobutanoate hydroxymethyltransferase (rxn00912_c0), EC 2.1.2.11
   H2O + 3-Methyl-2-oxobutanoate + 5-10-Methylenetetrahydrofolate <-> Tetrahydrofolate + 2-Dehydropantoate  (cytosol)
   Genes: NOCYR_RS08650

10. 2,3-Dihydroxy-3-methylbutanoate:NADP+ oxidoreductase (isomerizing) (rxn02186_c0), EC 1.1.1.86
   NADPH + H+ + ALCTT <-> NADP + 2,3-Dihydroxy-isovalerate  (cytosol)
   Genes: NOCYR_RS19805

11. 2,3-Dihydroxy-3-methylbutanoate hydro-lyase (rxn00898_c0), EC 4.2.1.9
   2,3-Dihydroxy-isovalerate -> H2O + 3-Methyl-2-oxobutanoate  (cytosol)
   Genes: NOCYR_RS06295 and NOCYR_RS19825